A KEGG organism pathway
Organism: Corynebacterium pseudotuberculosis 3/99-5 (Prokaryotes > Bacteria > Actinomycetota > Corynebacterium)
The steps and any description are KEGG's general ones. This genome's genes are matched to them by orthology.

## Reaction sequence 1
(1) D-Glyceraldehyde 3-phosphate + Pyruvate <=> 1-Deoxy-D-xylulose 5-phosphate. Pyruvate + D-Glyceraldehyde 3-phosphate <=> 1-Deoxy-D-xylulose 5-phosphate + CO2 (R05636, EC 2.2.1.7). Catalysed by 1-deoxy-D-xylulose-5-phosphate synthase: dxs (Cp3995_1225).
(2) 1-Deoxy-D-xylulose 5-phosphate => 2-C-Methyl-D-erythritol 4-phosphate. 2-C-Methyl-D-erythritol 4-phosphate + NADP+ <=> 1-Deoxy-D-xylulose 5-phosphate + NADPH + H+ (R05688, EC 1.1.1.267). Catalysed by 1-deoxy-D-xylulose-5-phosphate reductoisomerase: dxr (Cp3995_1337).
(3) 2-C-Methyl-D-erythritol 4-phosphate => 4-(Cytidine 5'-diphospho)-2-C-methyl-D-erythritol. 2-C-Methyl-D-erythritol 4-phosphate + CTP <=> 4-(Cytidine 5'-diphospho)-2-C-methyl-D-erythritol + Diphosphate (R05633, EC 2.7.7.60). Catalysed by 2-C-methyl-D-erythritol 4-phosphate cytidylyltransferase: ispD (Cp3995_1808).
(4) 4-(Cytidine 5'-diphospho)-2-C-methyl-D-erythritol => 2-Phospho-4-(cytidine 5'-diphospho)-2-C-methyl-D-erythritol. 4-(Cytidine 5'-diphospho)-2-C-methyl-D-erythritol + ATP <=> 2-Phospho-4-(cytidine 5'-diphospho)-2-C-methyl-D-erythritol + ADP (R05634, EC 2.7.1.148). Catalysed by 4-diphosphocytidyl-2-C-methyl-D-erythritol kinase: ispE (Cp3995_0694).
(5) 2-Phospho-4-(cytidine 5'-diphospho)-2-C-methyl-D-erythritol => 2-C-Methyl-D-erythritol 2,4-cyclodiphosphate. 2-Phospho-4-(cytidine 5'-diphospho)-2-C-methyl-D-erythritol <=> 2-C-Methyl-D-erythritol 2,4-cyclodiphosphate + CMP (R05637, EC 4.6.1.12). Catalysed by 2-C-methyl-D-erythritol 2,4-cyclodiphosphate synthase: ispF (Cp3995_1807).
(6) 2-C-Methyl-D-erythritol 2,4-cyclodiphosphate => 1-Hydroxy-2-methyl-2-butenyl 4-diphosphate. 2-C-Methyl-D-erythritol 2,4-cyclodiphosphate + 2 Reduced ferredoxin <=> 1-Hydroxy-2-methyl-2-butenyl 4-diphosphate + H2O + 2 Oxidized ferredoxin (R08689, EC 1.17.7.1). Catalysed by (E)-4-hydroxy-3-methylbut-2-enyl-diphosphate synthase: ispG (Cp3995_1335). Alternatively: 1-Hydroxy-2-methyl-2-butenyl 4-diphosphate + H2O + Oxidized flavodoxin <=> 2-C-Methyl-D-erythritol 2,4-cyclodiphosphate + Reduced flavodoxin (R10859, EC 1.17.7.3). Catalysed by (E)-4-hydroxy-3-methylbut-2-enyl-diphosphate synthase: ispG.
(7) 1-Hydroxy-2-methyl-2-butenyl 4-diphosphate => Isopentenyl diphosphate. 1-Hydroxy-2-methyl-2-butenyl 4-diphosphate + 2 Reduced ferredoxin + 2 H+ <=> Isopentenyl diphosphate + 2 Oxidized ferredoxin + H2O (R05884, EC 1.17.7.4). Catalysed by 4-hydroxy-3-methylbut-2-en-1-yl diphosphate reductase: ispH (Cp3995_0754).
(8) Isopentenyl diphosphate <=> Dimethylallyl diphosphate (R01123, EC 5.3.3.2). Catalysed by isopentenyl-diphosphate Delta-isomerase: idi (Cp3995_1581).

## Reaction sequence 2
(1) Dimethylallyl diphosphate + Isopentenyl diphosphate => Geranyl diphosphate. Dimethylallyl diphosphate + Isopentenyl diphosphate <=> Diphosphate + Geranyl diphosphate (R01658, EC 2.5.1.1). Catalysed by geranylgeranyl diphosphate synthase, type I: idsA (Cp3995_1447).
(2) Geranyl diphosphate + Isopentenyl diphosphate => trans,trans-Farnesyl diphosphate. Geranyl diphosphate + Isopentenyl diphosphate <=> Diphosphate + trans,trans-Farnesyl diphosphate (R02003, EC 2.5.1.10). Catalysed by geranylgeranyl diphosphate synthase, type I: idsA.
(3) trans,trans-Farnesyl diphosphate + Isopentenyl diphosphate => Geranylgeranyl diphosphate. trans,trans-Farnesyl diphosphate + Isopentenyl diphosphate <=> Diphosphate + Geranylgeranyl diphosphate (R02061, EC 2.5.1.29). Catalysed by geranylgeranyl diphosphate synthase, type I: idsA.

## Further reactions
  Geranyl diphosphate + Isopentenyl diphosphate => 2-cis,6-trans-Farnesyl diphosphate. Geranyl diphosphate + Isopentenyl diphosphate <=> 2-cis,6-trans-Farnesyl diphosphate + Diphosphate (R08528, EC 2.5.1.68). Catalysed by short-chain Z-isoprenyl diphosphate synthase: uppS1 (Cp3995_0737).
  1-Hydroxy-2-methyl-2-butenyl 4-diphosphate => Dimethylallyl diphosphate. Dimethylallyl diphosphate + 2 Oxidized ferredoxin + H2O <=> 1-Hydroxy-2-methyl-2-butenyl 4-diphosphate + 2 Reduced ferredoxin + 2 H+ (R08210, EC 1.17.7.4). Catalysed by 4-hydroxy-3-methylbut-2-en-1-yl diphosphate reductase: ispH.
  trans,trans-Farnesyl diphosphate => di-trans,poly-cis-Undecaprenyl diphosphate. trans,trans-Farnesyl diphosphate + 8 Isopentenyl diphosphate <=> di-trans,poly-cis-Undecaprenyl diphosphate + 8 Diphosphate (R06447, EC 2.5.1.31). Catalysed by undecaprenyl diphosphate synthase: uppS2 (Cp3995_1562).

The pathway described above: Terpenoid backbone biosynthesis - Corynebacterium pseudotuberculosis 3/99-5
KEGG pathway cpl00900
Class: Metabolism > Metabolism of terpenoids and polyketides

Terpenoids, also known as isoprenoids, are a large class of natural products consisting of isoprene (C5) units. There are two biosynthetic pathways, the mevalonate pathway and the non-mevalonate pathway or the MEP/DOXP pathway, for the terpenoid building blocks: isopentenyl diphosphate (IPP) and dimethylallyl diphosphate (DMAPP). The action of prenyltransferases then generates higher-order building blocks: geranyl diphosphate (GPP), farsenyl diphosphate (FPP), and geranylgeranyl diphosphate (GGPP), which are the precursors of monoterpenoids (C10), sesquiterpenoids (C15), and diterpenoids (C20), respectively. Condensation of these building blocks gives rise to the precursors of sterols (C30) and carotenoids (C40). The MEP/DOXP pathway is absent in higher animals and fungi, but in green plants the MEP/DOXP and mevalonate pathways co-exist in separate cellular compartments. The MEP/DOXP pathway, operating in the plastids, is responsible for the formation of essential oil monoterpenes and linalyl acetate, some sesquiterpenes, diterpenes, and carotenoids and phytol. The mevalonate pathway, operating in the cytosol, gives rise to triterpenes, sterols, and most sesquiterpenes.

## Modules complete in this genome
  C10-C20 isoprenoid biosynthesis, bacteria (M00364)
  C10-C20 isoprenoid biosynthesis, archaea (M00365)
  C5 isoprenoid biosynthesis, non-mevalonate pathway (M00096)
